Cardiolipin Biosynthesis CL(18:1(11Z)/18:3(9Z,12Z,15Z)/18:3(9Z,12Z,15Z)/22:0) (SMP0099636, PW100659)

Organism: Drosophila melanogaster
Category: Metabolic

Reactions and transport
1. NADH + Dihydroxyacetone phosphate + Hydrogen Ion => NAD + Glycerol 3-phosphate; catalyst: Glycerol-3-phosphate dehydrogenase [NAD(+)], cytoplasmic (Gpdh)
2. Glycerol 3-phosphate + cis-Vaccenoyl-CoA => Coenzyme A + LPA(18:1(11Z)/0:0); catalyst: BcDNA.GH07066 (mino)
3. alpha-Linolenoyl-CoA + LPA(18:1(11Z)/0:0) => Coenzyme A + PA(18:1(11Z)/18:3(9Z,12Z,15Z)); catalyst: 1-acyl-sn-glycerol-3-phosphate acyltransferase (Agpat1)
4. Transport: PA(18:1(11Z)/18:3(9Z,12Z,15Z)) [Mitochondrial Outer Membrane] => PA(18:1(11Z)/18:3(9Z,12Z,15Z)) [Mitochondrial Inner Membrane]
5. Cytidine triphosphate + PA(18:1(11Z)/18:3(9Z,12Z,15Z)) => CDP-DG(18:1(11Z)/18:3(9Z,12Z,15Z)) + Pyrophosphate; catalyst: Phosphatidate cytidylyltransferase (CdsA-RA); EC 2.7.7.41
6. CDP-DG(18:1(11Z)/18:3(9Z,12Z,15Z)) + Glycerol 3-phosphate => Cytidine monophosphate + PGP(18:1(11Z)/18:3(9Z,12Z,15Z)); catalyst: CDP-diacylglycerol--glycerol-3-phosphate 3-phosphatidyltransferase (PL D); EC 2.7.8.5
7. Water + PGP(18:1(11Z)/18:3(9Z,12Z,15Z)) => PG(18:1(11Z)/18:3(9Z,12Z,15Z)) + Phosphate; catalyst: Phosphatidylglycerophosphatase and protein-tyrosine phosphatase 1 (PTPMT1)
8. CDP-DG(18:3(9Z,12Z,15Z)/22:0) + PG(18:1(11Z)/18:3(9Z,12Z,15Z)) => Cytidine monophosphate + CL(18:1(11Z)/18:3(9Z,12Z,15Z)/18:3(9Z,12Z,15Z)/22:0); catalyst: Probable cardiolipin synthase (CMP-forming) (CLS)

Linked pathways
Glycolysis via Dihydroxyacetone phosphate

Proteins
Phosphatidate cytidylyltransferase (CdsA-RA, B6IDT4); BcDNA.GH07066 (mino, Q9Y137); 1-acyl-sn-glycerol-3-phosphate acyltransferase (Agpat1, Q9VYJ4); Glycerol-3-phosphate dehydrogenase [NAD(+)], cytoplasmic (Gpdh, Q9VML0); CDP-diacylglycerol--glycerol-3-phosphate 3-phosphatidyltransferase (PL D, Q9VE36); Phosphatidylglycerophosphatase and protein-tyrosine phosphatase 1 (PTPMT1, Q9VCI6); Probable cardiolipin synthase (CMP-forming) (CLS, Q9VBN4)

Metabolites
CDP-DG(18:1(11Z)/18:3(9Z,12Z,15Z)); CDP-DG(18:3(9Z,12Z,15Z)/22:0); CL(18:1(11Z)/18:3(9Z,12Z,15Z)/18:3(9Z,12Z,15Z)/22:0); Coenzyme A; Cytidine monophosphate; Cytidine triphosphate; Dihydroxyacetone phosphate; Glycerol 3-phosphate; Hydrogen Ion; LPA(18:1(11Z)/0:0); NAD; NADH; PA(18:1(11Z)/18:3(9Z,12Z,15Z)); PG(18:1(11Z)/18:3(9Z,12Z,15Z)); PGP(18:1(11Z)/18:3(9Z,12Z,15Z)); Phosphate; Pyrophosphate; Water; alpha-Linolenoyl-CoA; cis-Vaccenoyl-CoA

Description
Cardiolipin (CL) is an important component of the inner mitochondrial membrane where it constitutes about 20% of the total lipid composition. It is essential for the optimal function of numerous enzymes that are involved in mitochondrial energy metabolism (Wikipedia). Cardiolipin biosynthesis occurs mainly in the mitochondria, but there also exists an alternative synthesis route for CDP-diacylglycerol that takes place in the endoplasmic reticulum. This second route may supplement this pathway. All membrane-localized enzymes are coloured dark green in the image. First, dihydroxyacetone phosphate (or glycerone phosphate) from glycolysis is used by the cytosolic enzyme glycerol-3-phosphate dehydrogenase [NAD(+)] to synthesize sn-glycerol 3-phosphate. Second, the mitochondrial outer membrane enzyme glycerol-3-phosphate acyltransferase esterifies an acyl-group to the sn-1 position of sn-glycerol 3-phosphate to form 1-acyl-sn-glycerol 3-phosphate (lysophosphatidic acid or LPA). Third, the enzyme 1-acyl-sn-glycerol-3-phosphate acyltransferase converts LPA into phosphatidic acid (PA or 1,2-diacyl-sn-glycerol 3-phosphate) by esterifying an acyl-group to the sn-2 position of the glycerol backbone. PA is then transferred to the inner mitochondrial membrane to continue cardiolipin synthesis. Fourth, magnesium-dependent phosphatidate cytidylyltransferase catalyzes the conversion of PA into CDP-diacylglycerol. Fifth, CDP-diacylglycerol--glycerol-3-phosphate 3-phosphatidyltransferase synthesizes phosphatidylglycerophosphate (PGP). Sixth, phosphatidylglycerophosphatase and protein-tyrosine phosphatase dephosphorylates PGP to form phosphatidylglycerol (PG). Last, cardiolipin synthase catalyzes the synthesis of cardiolipin by transferring a phosphatidyl group from a second CDP-diacylglycerol to PG. It requires a divalent metal cation cofactor.